NAD metabolism in Helicobacter pylori R055a
Subsystem of AGORA2 Helicobacter pylori R055a, a genome-scale metabolic model of Helicobacter pylori R055a, version 2.01. It holds 14 reactions and 11 genes.
Reactions are grouped by the subsystem they have in other AGORA2 strains.

1. L-aspartate oxidase, EC 1.4.3.16
   L-aspartate + Fumarate => H+ + Iminoaspartate + Succinate  (cytoplasm)

2. quinolinate synthase, EC 4.1.99.-
   Dihydroxyacetone phosphate + Iminoaspartate => 2 H2O + phosphate + quinolinate(2-)  (cytoplasm)
   Genes: 1145117.3.1558.peg

3. Nicotinate-Nucleotide Diphosphorylase (Carboxylating), EC 2.4.2.19
   2 H+ + 5-Phospho-alpha-D-ribose 1-diphosphate + quinolinate(2-) => CO2 + Nicotinate D-ribonucleotide + Diphosphate  (cytoplasm)
   Genes: 1145117.3.1557.peg

4. Nicotinate-Nucleotide Adenylyltransferase, EC 2.7.7.1, 2.7.7.18
   ATP + H+ + Nicotinate D-ribonucleotide => Deamino-NAD+ + Diphosphate  (cytoplasm)
   Genes: 1145117.3.1535_4.peg

5. NAD synthase (nh3), EC 6.3.1.5, 6.3.5.1
   ATP + Deamino-NAD+ + Ammonium => AMP + H+ + NAD+ + Diphosphate  (cytoplasm)
   Genes: 1145117.3.508.peg

6. Deamino-NAD+ Nucleotidohydrolase, EC 3.6.1.9
   Deamino-NAD+ + H2O <=> AMP + 2 H+ + Nicotinate D-ribonucleotide  (cytoplasm)
   Genes: WP_000708907.1

7. Nicotinate-nucleotide dimethylbenzimidazole phosphoribosyltransferase, EC 2.4.2.21
   5,6-Dimethylbenzimidazole + Nicotinate D-ribonucleotide => N1-(5-Phospho-alpha-D-ribosyl)-5,6-dimethylbenzimidazole + H+ + Nicotinate  (cytoplasm)

8. NAPRTase, EC 2.4.2.11
   H+ + Nicotinate + 5-Phospho-alpha-D-ribose 1-diphosphate => Nicotinate D-ribonucleotide + Diphosphate  (cytoplasm)
   Genes: WP_000559419.1

9. nucleotide phosphatase, EC 2.4.2.1
   H+ + Nicotinate + alpha-D-Ribose 1-phosphate <=> Nicotinate D-ribonucleoside + phosphate  (cytoplasm)
   Genes: OUQ_RS08910 or WP_000187756.1 or WP_000725450.1

10. NAD diphosphatase, EC 3.6.1.22, 3.6.1.9
   H2O + NAD+ => AMP + 2 H+ + NMN  (cytoplasm)
   Genes: WP_000708907.1

11. nicotinamide-nucleotide adenylyltransferase, EC 2.7.7.1, 2.7.7.18
   ATP + H+ + NMN => NAD+ + Diphosphate  (cytoplasm)
   Genes: OUQ_RS09745

12. NMN phosphatase, EC 3.1.3.2
   ADP + H+ + NMN => ATP + N-Ribosylnicotinamide  (cytoplasm)
   Genes: OUQ_RS05550

13. Purine-Nucleoside Phosphorylase, EC 2.4.2.-, 2.4.2.1
   phosphate + N-Ribosylnicotinamide <=> H+ + Nicotinamide + alpha-D-Ribose 1-phosphate  (cytoplasm)
   Genes: OUQ_RS08910 or WP_000187756.1 or WP_000725450.1

14. NAD kinase (dTTP), EC 2.7.1.23
   dTTP + NAD+ => dTDP + H+ + NADP+  (cytoplasm)